Urea cycle in Staphylococcus aureus subsp aureus CIG1233
Subsystem of AGORA2 Staphylococcus aureus subsp aureus CIG1233, a genome-scale metabolic model of Staphylococcus aureus subsp aureus CIG1233, version 2.01. It holds 7 reactions and 6 genes.

1. N-acetylglutamate synthase, EC 2.3.1.1
   Acetyl-CoA + L-glutamate => N-acetyl-L-glutamate(2-) + CoA + H+  (cytosol)
   Genes: 931447.3.771_19_1.peg or 931447.3.771_19_1.peg

2. Acetylornithine deacetylase, reversible, EC 3.5.1.14, 3.5.1.16
   N(2)-acetyl-L-ornithine + H2O <=> Acetate + Ornithine  (cytosol)
   Genes: 931447.3.773.peg

3. ornithine carbamoyltransferase, EC 2.1.3.3
   Carbamoyl phosphate + Ornithine <=> L-citrulline + H+ + phosphate  (cytosol)
   Genes: 931447.3.1700_21.peg or 931447.3.463_21.peg

4. Ornithine Decarboxylase, EC 4.1.1.17
   H+ + Ornithine => CO2 + Putrescine  (cytosol)

5. Spermidine Synthase, EC 2.5.1.16
   S-Adenosylmethioninamine + Putrescine => 5-Methylthioadenosine + H+ + Spermidine  (cytosol)

6. N-acetyl-g-glutamyl-phosphate reductase, EC 1.2.1.38
   2-acetamido-5-oxopentanoate + NADP+ + phosphate <=> N-acetyl-L-gamma-glutamyl phosphate(3-) + H+ + NADPH  (cytosol)
   Genes: 931447.3.770.peg

7. Arginase, EC 3.5.3.1
   L-arginine + H2O => Ornithine + Urea  (cytosol)
   Genes: DH53_RS18495

Genes: 931447.3.771_19_1.peg, 931447.3.773.peg, 931447.3.770.peg, DH53_RS18495, 931447.3.1700_21.peg, 931447.3.463_21.peg